AC (cumbof/muODE): aromatic biogenic amine degradation (bacteria)
Organism: an organism or community that the file does not name
42 reactions and 4 genes.

1. 2,5-dioxopentanoate:NADP+ 5-oxidoreductase (rxn00196_c0), EC 1.2.1.3
   H2O + NADP + 2,5-Dioxopentanoate ⇌ 2 H+ + NADPH + 2-Oxoglutarate  (cytosol)
   Genes: CP102254_1_1737 or CP102254_1_1809

2. Acetaldehyde:NAD+ oxidoreductase (rxn00506_c0), EC 1.2.1.3
   H2O + NAD + Acetaldehyde → 2 H+ + NADH + Acetate  (cytosol)
   Genes: CP102254_1_1737 or CP102254_1_1809

3. 3-aminopropanal:NAD+ oxidoreductase (rxn00653_c0), EC 1.2.1.3
   2 H+ + NADH + beta-Alanine ⇌ H2O + NAD + 3-Aminopropanal  (cytosol)
   Genes: CP102254_1_1737 or CP102254_1_1809

4. D-Glyceraldehyde:NAD+ oxidoreductase (rxn01286_c0), EC 1.2.1.3
   H2O + NAD + D-Glyceraldehyde → 2 H+ + NADH + Glycerate  (cytosol)
   Genes: CP102254_1_1737 or CP102254_1_1809

5. 4-Aminobutyraldehyde:NAD+ oxidoreductase (rxn01459_c0), EC 1.2.1.3
   H2O + NADP + 4-Aminobutanal → 2 H+ + NADPH + GABA  (cytosol)
   Genes: CP102254_1_1737 or CP102254_1_1809

6. Tryptamine:oxygen oxidoreductase(deaminating)(flavin-containing) (rxn01564_c0), EC 1.4.3.4
   H2O + O2 + Tryptamine → H2O2 + NH3 + Indoleacetaldehyde  (cytosol)
   Genes: CP102254_1_165 or CP102254_1_2172

7. Indole-3-acetaldehyde:NAD+ oxidoreductase (rxn01937_c0), EC 1.2.1.3
   H2O + NAD + Indoleacetaldehyde ⇌ 2 H+ + NADH + Indoleacetate  (cytosol)
   Genes: CP102254_1_1737 or CP102254_1_1809

8. Tyramine:oxygen oxidoreductase(deaminating)(flavin-containing) (rxn01715_c0), EC 1.4.3.4
   H2O + O2 + Tyramine → H2O2 + NH3 + 4-Hydroxyphenylacetaldehyde  (cytosol)
   Genes: CP102254_1_165 or CP102254_1_2172

9. 4-Hydroxyphenylacetaldehyde:NAD+ oxidoreductase (rxn01943_c0), EC 1.2.1.29
   H2O + NAD + 4-Hydroxyphenylacetaldehyde ⇌ 2 H+ + NADH + 4-Hydroxyphenylacetate  (cytosol)

10. Aminoacetone:oxygen oxidoreductase(deaminating)(flavin-containing) (rxn01833_c0), EC 1.4.3.4
   H2O + O2 + Aminoacetone → H2O2 + NH3 + 2-Oxopropanal  (cytosol)
   Genes: CP102254_1_165 or CP102254_1_2172

11. 4-[(1R)-2-Amino-1-hydroxyethyl]-1,2-benzenediol:oxygen oxidoreductase(deaminating)(flavin-containing) (rxn01836_c0), EC 1.4.3.4
   H2O + O2 + Arterenol → H2O2 + NH3 + 3,4-Dihydroxymandelaldehyde  (cytosol)
   Genes: CP102254_1_165 or CP102254_1_2172

12. 3,4-Dihydroxymandelaldehyde:NAD+ oxidoreductase (rxn03335_c0), EC 1.2.1.3
   H2O + NAD + 3,4-Dihydroxymandelaldehyde ⇌ 2 H+ + NADH + Dihydroxymandelic acid  (cytosol)
   Genes: CP102254_1_1737 or CP102254_1_1809

13. 4-aminobutanal:NAD+ 1-oxidoreductase (rxn01851_c0), EC 1.2.1.3
   H2O + NAD + 4-Aminobutanal → 2 H+ + NADH + GABA  (cytosol)
   Genes: CP102254_1_1737 or CP102254_1_1809

14. Phenethylamine:oxygen oxidoreductase (deaminating) (rxn01903_c0), EC 1.4.3.4
   H2O + O2 + Phenethylamine → H2O2 + NH3 + alpha-Tolualdehyde  (cytosol)
   Genes: CP102254_1_165 or CP102254_1_2172

15. 5-Hydroxytryptamine:oxygen oxidoreductase(deaminating)(flavin-containing) (rxn02081_c0), EC 1.4.3.4
   H2O + O2 + Serotonin → H2O2 + NH3 + 5-Hydroxyindoleacetaldehyde  (cytosol)
   Genes: CP102254_1_165 or CP102254_1_2172

16. 5-Hydroxyindoleacetaldehyde:NAD+ oxidoreductase (rxn03354_c0), EC 1.2.1.3
   H2O + NAD + 5-Hydroxyindoleacetaldehyde ⇌ 2 H+ + NADH + 5-Hydroxyindoleacetate  (cytosol)
   Genes: CP102254_1_1737 or CP102254_1_1809

17. 4-[(1R)-1-Hydroxy-2-(methylamino)ethyl]-1,2-benzenediol:oxygen oxidoreductase(deaminating)(flavin-containing) (rxn02087_c0), EC 1.4.3.4
   H2O + O2 + L-Adrenaline → H2O2 + Methanamine + 3,4-Dihydroxymandelaldehyde  (cytosol)
   Genes: CP102254_1_165 or CP102254_1_2172

18. 2-Propyn-1-al:NAD+ oxidoreductase (rxn02106_c0), EC 1.2.1.3
   H2O + NAD + 2-Propyn-1-al ⇌ 2 H+ + NADH + Propynoate  (cytosol)
   Genes: CP102254_1_1737 or CP102254_1_1809

19. D-Glucuronolactone:NAD+ oxidoreductase (rxn02122_c0), EC 1.2.1.3
   2 H2O + NAD + Glucurone → 3 H+ + NADH + D-Glucarate  (cytosol)
   Genes: CP102254_1_1737 or CP102254_1_1809

20. 4-Trimethylammoniobutanal:NAD+ 1-oxidoreductase (rxn02350_c0), EC 1.2.1.3
   H2O + NAD + 4-Trimethylammoniobutanal ⇌ 2 H+ + NADH + gamma-butyrobetaine  (cytosol)
   Genes: CP102254_1_1737 or CP102254_1_1809

21. (S)-Methylmalonate semialdehyde:NAD+ oxidoreductase (rxn02729_c0), EC 1.2.1.3
   H2O + NAD + 3-Oxo-2-methylpropanoate ⇌ 2 H+ + NADH + Methylmalonate  (cytosol)
   Genes: CP102254_1_1737 or CP102254_1_1809

22. N-Acetylputrescine:oxygen oxidoreductase(deaminating)(flavin-containing) (rxn02826_c0), EC 1.4.3.4
   H2O + O2 + N-Acetylputrescine → H2O2 + NH3 + N4-Acetylaminobutanal  (cytosol)
   Genes: CP102254_1_165 or CP102254_1_2172

23. N4-Acetylaminobutanal:NAD+ oxidoreductase (rxn03423_c0), EC 1.2.1.3
   H2O + NAD + N4-Acetylaminobutanal ⇌ 2 H+ + NADH + 4-Acetamidobutanoate  (cytosol)
   Genes: CP102254_1_1737 or CP102254_1_1809

24. Imidazole acetaldehyde:NAD+ oxidoreductase (rxn02853_c0), EC 1.2.1.3
   H2O + NAD + Imidazole acetaldehyde ⇌ 2 H+ + NADH + 4-Imidazoleacetate  (cytosol)
   Genes: CP102254_1_1737 or CP102254_1_1809

25. 4-(2-Aminoethyl)-1,2-benzenediol:oxygen oxidoreductase(deaminating)(flavin-containing) (rxn02993_c0), EC 1.4.3.4
   H2O + O2 + Dopamine → H2O2 + NH3 + Protocatechuatealdehyde  (cytosol)
   Genes: CP102254_1_165 or CP102254_1_2172

26. 3,4-Dihydroxyphenylacetaldehyde:NAD+ oxidoreductase (rxn02364_c0), EC 1.2.1.3
   H2O + NAD + Protocatechuatealdehyde ⇌ 2 H+ + NADH + Homoprotocatechuate  (cytosol)
   Genes: CP102254_1_1737 or CP102254_1_1809

27. 3alpha,7alpha-Dihydroxy-5beta-cholestan-26-al:NAD+ oxidoreductase (rxn03106_c0), EC 1.2.1.3
   H2O + NAD + 3alpha,7alpha-Dihydroxy-5beta-cholestan-26-al ⇌ 2 H+ + NADH + 3alpha,7alpha-Dihydroxy-5beta-cholestanate  (cytosol)
   Genes: CP102254_1_1737 or CP102254_1_1809

28. N-Methylhistamine:oxygen oxidoreductase (deaminating) (copper-containing) (rxn03195_c0), EC 1.4.3.4
   H2O + O2 + 3-Methylhistamine → H2O2 + NH3 + Methylimidazoleacetaldehyde  (cytosol)
   Genes: CP102254_1_165 or CP102254_1_2172

29. 3-Methoxytyramine:oxygen oxidoreductase (deaminating) (copper-containing) (rxn03342_c0), EC 1.4.3.4
   H2O + O2 + 3-Methoxytyramine → H2O2 + NH3 + 3-Methoxy-4-hydroxyphenylacetaldehyde  (cytosol)
   Genes: CP102254_1_165 or CP102254_1_2172

30. L-Normetanephrine:oxygen oxidoreductase (deaminating) (copper-containing) (rxn03345_c0), EC 1.4.3.4
   H2O + O2 + L-Normetanephrine → H2O2 + NH3 + 3-Methoxy-4-hydroxyphenylglycolaldehyde  (cytosol)
   Genes: CP102254_1_165 or CP102254_1_2172

31. 3-Methoxy-4-hydroxyphenylglycolaldehyde:NAD+ oxidoreductase (rxn03343_c0), EC 1.2.1.3
   H2O + NAD + 3-Methoxy-4-hydroxyphenylglycolaldehyde ⇌ 2 H+ + NADH + Vanillylmandelic acid  (cytosol)
   Genes: CP102254_1_1737 or CP102254_1_1809

32. L-Metanephrine:oxygen oxidoreductase (deaminating) (flavin-containing) (rxn03346_c0), EC 1.4.3.4
   H2O + O2 + L-Metanephrine → H2O2 + Methanamine + 3-Methoxy-4-hydroxyphenylglycolaldehyde  (cytosol)
   Genes: CP102254_1_165 or CP102254_1_2172

33. 3-Hydroxykynurenamine:oxygen oxidoreductase(deaminating)(flavin-containing) (rxn03358_c0), EC 1.4.3.4
   O2 + 3-Hydroxykynurenamine → H2O2 + NH3 + Quinoline-4,8-diol  (cytosol)
   Genes: CP102254_1_165 or CP102254_1_2172

34. 5-Hydroxykynurenamine:oxygen oxidoreductase(deaminating)(flavin-containing) (rxn03359_c0), EC 1.4.3.4
   O2 + 5-Hydroxykynurenamine → H2O2 + NH3 + Quinoline-4,6-diol  (cytosol)
   Genes: CP102254_1_165 or CP102254_1_2172

35. Chloroacetaldehyde:NAD+ oxidoreductase (rxn03598_c0), EC 1.2.1.3
   H2O + NAD + 2-Chloroethanal ⇌ 2 H+ + NADH + Chloroacetic acid  (cytosol)
   Genes: CP102254_1_1809

36. Aldehyde:NAD+ oxidoreductase (rxn04234_c0), EC 1.2.1.3
   H2O + NAD + Perillaldehyde ⇌ 2 H+ + NADH + Perillic acid  (cytosol)
   Genes: CP102254_1_1737 or CP102254_1_1809

37. 1-octanal dehydrogenase (NAD+) (rxn09975_c0), EC 1.2.1.3
   H2O + NAD + octanal ⇌ 2 H+ + NADH + octanoate  (cytosol)
   Genes: CP102254_1_1737 or CP102254_1_1809

38. fatty aldehyde dehydrogenase (rxn19124_c0), EC 1.2.1.3
   H2O + NAD + 1-Octanal ⇌ 2 H+ + NADH + octanoate  (cytosol)
   Genes: CP102254_1_1737 or CP102254_1_1809

39. didemethylcitalopram:oxygen oxidoreductase(deaminating)(flavin-containing) (rxn11875_c0), EC 1.4.3.4
   H2O + O2 + Didemethylcitalopram → H2O2 + NH3 + Citalopram aldehyde  (cytosol)
   Genes: CP102254_1_165 or CP102254_1_2172

40. Citalopram:oxygen oxidoreductase(deaminating)(flavin-containing) (rxn12038_c0), EC 1.4.3.4
   H2O + O2 + Citalopram → H2O2 + Citalopram aldehyde + (CH3)2NH  (cytosol)
   Genes: CP102254_1_165 or CP102254_1_2172

41. Demethylcitalopram:oxygen oxidoreductase(deaminating)(flavin-containing) (rxn12039_c0), EC 1.4.3.4
   H2O + O2 + Demethylcitalopram → H2O2 + Methanamine + Citalopram aldehyde  (cytosol)
   Genes: CP102254_1_165 or CP102254_1_2172

42. 3-Butyn-1-al:NAD+ oxidoreductase (rxn33160_c0), EC 1.2.1.3
   H2O + NAD + 3-Butyn-1-al ⇌ 2 H+ + NADH + 3-Butynoate  (cytosol)
   Genes: CP102254_1_1737 or CP102254_1_1809

Genes: CP102254_1_1737, CP102254_1_1809, CP102254_1_165, CP102254_1_2172